Ubiquinone and other terpenoid-quinone biosynthesis in Campylobacter coli 90 3
Subsystem of AGORA2 Campylobacter coli 90 3, a genome-scale metabolic model of Campylobacter coli 90 3, version 2.01. It holds 19 reactions and 8 genes.

- 2-Demethylmenaquinone 8 + S-Adenosyl-L-methionine ⇌ S-Adenosyl-L-homocysteine + proton + Menaquinone 8 in the cytosol. S-adenosylmethione:2-demthylmenaquinone methyltransferase (menaquinone 8), encoded by 887286.3.321.peg.
- chorismate → 3-[(1-Carboxyvinyl)oxy]benzoate + Water in the cytosol. Chorismate dehydratase, encoded by 887286.3.801.peg.
- 3-[(1-Carboxyvinyl)oxy]benzoate + S-Adenosyl-L-methionine + Water → 6-Amino-6-deoxyfutalosine + Bicarbonate + L-methionine in the cytosol. Aminodeoxyfutalosine synthase, encoded by 887286.3.973.peg.
- 6-Amino-6-deoxyfutalosine + Water → Futalosinate + Ammonium in the cytosol. Aminodeoxyfutalosine deaminase, encoded by 887286.3.1783.peg.
- Futalosinate + Water → Dehypoxanthine futalosinate + Hypoxanthine in the cytosol. Futalosine hydrolase, encoded by 887286.3.1783.peg.
- S-Adenosyl-L-methionine + Dehypoxanthine futalosinate → Cyclic dehypoxanthine futalosine + 5-Deoxyadenosine + proton + L-methionine in the cytosol. Dehypoxanthine futalosine:S-adenosyl-L-methionine oxidoreductase (cyclizing), encoded by 887286.3.653.peg.
- Cyclic dehypoxanthine futalosine → 1,4-dihydroxy-6-naphthoate + D-Glyceraldehyde in the cytosol. 1,4-dihydroxy-6-naphthoate synthase (predicted reaction), encoded by 887286.3.634.peg.
- 1,4-dihydroxy-6-naphthoate + proton + all-trans-Octaprenyl diphosphate → 2-Demethylmenaquinol 8 + Carbon dioxide + Diphosphate in the cytosol. 1,4-dihydroxy-6-naphthoate octaprenyltransferase (predicted reaction), encoded by 887286.3.32.peg or 887286.3.692.peg.
- 2-Demethylmenaquinol 8 + S-Adenosyl-L-methionine → S-Adenosyl-L-homocysteine + proton + Menaquinol 8 in the cytosol. S-adenosylmethione:2-demthylmenaquinole methyltransferase (menaquinone 8) (EC 2.1.1.163), no gene assigned.
- 6-Amino-6-deoxyfutalosine + Water → Adenine + Dehypoxanthine futalosinate + proton in the cytosol. Aminodeoxyfutalosine nucleosidase, encoded by 887286.3.1783.peg.
- chorismate → 4-hydroxybenzoate + Pyruvate in the cytosol. Chorismate pyruvate lyase (EC 4.1.3.40), no gene assigned.
- 4-hydroxybenzoate + all-trans-Octaprenyl diphosphate → 3-Octaprenyl-4-hydroxybenzoate + Diphosphate in the cytosol. Hydroxybenzoate octaprenyltransferase (EC 2.5.1.39), no gene assigned.
- 3-Octaprenyl-4-hydroxybenzoate + proton → 2-Octaprenylphenol + Carbon dioxide in the cytosol. Octaprenyl-hydroxybenzoate decarboxylase (EC 4.1.1.-), no gene assigned.
- 2-Octaprenylphenol + 2 ATP + 3 Water + Nicotinamide adenine dinucleotide → 2-Octaprenyl-6-hydroxyphenol + 2 ADP + 3 proton + Nicotinamide adenine dinucleotide - reduced + 2 hydrogenphosphate in the cytosol. 2-Octaprenylphenol hydroxylase (anaerobic), no gene assigned.
- 2-Octaprenyl-6-hydroxyphenol + S-Adenosyl-L-methionine → 2-Octaprenyl-6-methoxyphenol + S-Adenosyl-L-homocysteine + proton in the cytosol. 2-octaprenyl-6-hydroxyphenol methylase (EC 2.1.1.222, 2.1.1.64), no gene assigned.
- 2-Octaprenyl-6-methoxyphenol + 2 ATP + 3 Water + Nicotinamide adenine dinucleotide → 2-Octaprenyl-6-methoxy-1,4-benzoquinol + 2 ADP + 3 proton + Nicotinamide adenine dinucleotide - reduced + 2 hydrogenphosphate in the cytosol. 2-octaprenyl-6-methoxyphenol hydroxylase (anaerobic) (EC 1.14.13.-), no gene assigned.
- 2-Octaprenyl-6-methoxy-1,4-benzoquinol + S-Adenosyl-L-methionine → 2-Octaprenyl-3-methyl-6-methoxy- 1,4-benzoquinol + S-Adenosyl-L-homocysteine + proton in the cytosol. 2-Octaprenyl-6-methoxy-benzoquinol methylase (EC 2.1.1.201), no gene assigned.
- 2-Octaprenyl-3-methyl-6-methoxy- 1,4-benzoquinol + 2 ATP + 3 Water + Nicotinamide adenine dinucleotide → 2-Octaprenyl-3-methyl-5-hydroxy-6-methoxy-1,4-benzoquinol + 2 ADP + 3 proton + Nicotinamide adenine dinucleotide - reduced + 2 hydrogenphosphate in the cytosol. 2-Octaprenyl-3-methyl-6-methoxy-1,4-benzoquinol hydroxylase (anaerobic) (EC 1.14.13.-), no gene assigned.
- 2-Octaprenyl-3-methyl-5-hydroxy-6-methoxy-1,4-benzoquinol + S-Adenosyl-L-methionine → S-Adenosyl-L-homocysteine + proton + Ubiquinol-8 in the cytosol. 3-Dimethylubiquinonol 3-methyltransferase (EC 2.1.1.64), no gene assigned.